filtered-Reactions.tbl (DriesClose/Validation-PaRMMoSaHN): dipicolinate biosynthesis
Organism: an organism or community that the file does not name
3 reactions and 4 genes.

1. ATP:L-aspartate 4-phosphotransferase, EC 2.7.2.4
   ATP + L-Aspartate <-> ADP + 4-Phospho-L-aspartate  (cytosol)
   Genes: OCPOBL_13470
   KEGG R00480; MetaNetX MNXR96085

2. L-Aspartate-4-semialdehyde:NADP+ oxidoreductase (phosphorylating), EC 1.2.1.11
   Phosphate + NADP + L-Aspartate4-semialdehyde <-> H+ + NADPH + 4-Phospho-L-aspartate  (cytosol)
   Genes: OCPOBL_04225
   KEGG R02291; MetaNetX MNXR96039

3. L-Aspartate-4-semialdehyde hydro-lyase (adding pyruvate and cyclizing), EC 4.3.3.7, 4.2.1.52
   Pyruvate + L-Aspartate4-semialdehyde -> H+ + H2O + (2S,4S)-4-Hydroxy-2,3,4,5-tetrahydrodipicolinate  (cytosol)
   Genes: OCPOBL_08355 or OCPOBL_15620

Genes: OCPOBL_13470, OCPOBL_04225, OCPOBL_08355, OCPOBL_15620